The Consensus Genome-Scale Metabolic Model of Yeast (nsdeshmukh306-ai/cncm-i745-digital-twin): Sulfur metabolism
Organism: Saccharomyces cerevisiae S288C
15 reactions and 14 genes.

1. thiosulfate:cyanide sulfurtranserase (r_4326), EC 2.8.1.1, 2.8.1.-
   hydrogen cyanide + thiosulfate <=> 2 H+ + sulphite + thiocyanate  (mitochondrion)
   Genes: TUM1 [YOR251C] or RDL1 [YOR285W] or RDL2 [YOR286W]
   KEGG R01931; MetaNetX MNXR138187
   Note: added after new annotation (PR #142) | MetaNetX ID curated (PR #220) | model.S(606,3687) curated (PR #222)

2. hypotaurine:NAD+ oxidoreductase (r_4354), EC 1.8.1.3
   H2O + NAD + hypotaurine => H+ + NADH + taurine  (cytoplasm)
   KEGG R01681; MetaNetX MNXR107116
   Note: added after the Biolog update (PR #149); rhea:17385;cysteamine S-phosphate_P Source

3. taurine dioxygenase (r_1029), EC 1.14.11.-
   2-oxoglutarate + oxygen + taurine => aminoacetaldehyde + CO2 + H+ + succinate + sulphite  (cytoplasm)
   Genes: JLP1 [YLL057C]
   Evidence: PMID 10482536
   KEGG R05320; MetaNetX MNXR104730

4. sulfite reductase (NADPH2) (r_1027), EC 1.8.1.2
   4 H+ + 3 NADPH + sulphite => 3 H2O + hydrogen sulfide + 3 NADP(+)  (cytoplasm)
   Genes: MET10 [YFR030W] and MET5 [YJR137C]
   KEGG R00858; MetaNetX MNXR104650
   Note: model.S(601,786) curated (PR #222)

5. Hydrogen sulfide oxidation (r_4481)
   hydrogen sulfide + 2 oxygen => H+ + sulphate  (cytoplasm)
   Note: added after the Biolog update (PR #149); general sulfur metabolism_S Source

6. sulfate adenylyltransferase (r_1025), EC 2.7.7.4
   ATP + H+ + sulphate => 5'-adenylyl sulfate + diphosphate  (cytoplasm)
   Genes: MET3 [YJR010W]
   Evidence: PMID 197388
   KEGG R00529; MetaNetX MNXR104240

7. adenylyl-sulfate kinase (r_0154), EC 2.7.1.25
   5'-adenylyl sulfate + ATP => 3'-phospho-5'-adenylyl sulfate + ADP + H+  (cytoplasm)
   Genes: MET14 [YKL001C]
   Evidence: PMID 1654509
   KEGG R00509; MetaNetX MNXR95159

8. phosphoadenylyl-sulfate reductase (thioredoxin) (r_0883), EC 1.8.4.8
   3'-phospho-5'-adenylyl sulfate + TRX1 => adenosine 3',5'-bismonophosphate + H+ + sulphite + TRX1 disulphide  (cytoplasm)
   Genes: (TRX2 [YGR209C] and MET16 [YPR167C]) or (TRX1 [YLR043C] and MET16 [YPR167C])
   Evidence: PMID 2203779
   MetaNetX MNXR137297
   Note: model.S(601,680) curated (PR #222)

9. 3',5'-bisphosphate nucleotidase (r_0032), EC 3.1.3.7
   adenosine 3',5'-bismonophosphate + H2O => AMP + phosphate  (cytoplasm)
   Genes: MET22 [YOL064C]
   Evidence: PMID 7809627
   KEGG R00188; MetaNetX MNXR96321

10. sulfate adenylyltransferase (ADP) (r_1026), EC 2.7.7.5
   5'-adenylyl sulfate + phosphate => ADP + H+ + sulphate  (cytoplasm)
   Genes: APA1 [YCL050C]
   Evidence: PMID 2556364
   KEGG R00530; MetaNetX MNXR104444

11. trithionate thiosulfohydrolase (r_4707), EC 3.12.1.1
   H2O + trithionate <=> H+ + sulphate + thiosulfate  (cytoplasm)
   KEGG R01930
   Note: Sulfur volatiles curation (PR #296)

12. FMNH2-dependent alkanesulfonate monooxygenase (r_4432), EC 1.14.14.5
   FMNH2 + oxygen + 2-hydroxyethane-1-sulfonate => FMN + glycolaldehyde + 2 H+ + H2O + sulphite  (cytoplasm)
   MetaNetX MNXR99485
   Note: added after the Biolog update (PR #149); rhea:29715;2-hydroxyethane-1-sulfonate_S Source | model.S(601,3793) curated (PR #222)

13. L-cysteine hydrogen-sulfide-lyase (deaminating; pyruvate-forming) (r_4701), EC 4.4.1.28
   H2O + L-cysteine <=> ammonium + H+ + pyruvate + hydrogen sulfide  (mitochondrion)
   Genes: IRC7 [YFR055W]
   KEGG R00782
   Note: Sulfur volatiles curation (PR #296)

14. L-cysteine:2-oxoglutarate aminotransferase (r_4702), EC 2.6.1.1
   2-oxoglutarate + H+ + L-cysteine <=> L-glutamate + 3-mercaptopyruvate  (cytoplasm)
   KEGG R00896
   Note: Sulfur volatiles curation (PR #296)

15. 3-mercaptopyruvate sulfurtransferase (r_4703), EC 2.8.1.2
   TRX1 + 3-mercaptopyruvate => H+ + hydrogen sulfide + pyruvate + TRX1 disulphide  (cytoplasm)
   Genes: TUM1 [YOR251C]
   KEGG R03105
   Note: Sulfur volatiles curation (PR #296)

Genes: MET22, MET14, TRX2, MET16, TRX1, MET3, APA1, MET10, MET5, JLP1, TUM1, RDL1, RDL2, IRC7